Cardiolipin Biosynthesis CL(18:2(9Z,11Z)/18:2(9Z,12Z)/16:0/16:1(9Z)) (SMP0294137, PW299764)

Organism: Mus musculus
Category: Metabolite Pathway / Metabolic
Propagated by homology from SMP0216555

Description
Cardiolipin (CL) is an important component of the inner mitochondrial membrane where it constitutes about 20% of the total lipid composition. It is essential for the optimal function of numerous enzymes that are involved in mitochondrial energy metabolism (Wikipedia). Cardiolipin biosynthesis occurs mainly in the mitochondria, but there also exists an alternative synthesis route for CDP-diacylglycerol that takes place in the endoplasmic reticulum. This second route may supplement this pathway. All membrane-localized enzymes are coloured dark green in the image. First, dihydroxyacetone phosphate (or glycerone phosphate) from glycolysis is used by the cytosolic enzyme glycerol-3-phosphate dehydrogenase [NAD(+)] to synthesize sn-glycerol 3-phosphate. Second, the mitochondrial outer membrane enzyme glycerol-3-phosphate acyltransferase esterifies an acyl-group to the sn-1 position of sn-glycerol 3-phosphate to form 1-acyl-sn-glycerol 3-phosphate (lysophosphatidic acid or LPA). Third, the enzyme 1-acyl-sn-glycerol-3-phosphate acyltransferase converts LPA into phosphatidic acid (PA or 1,2-diacyl-sn-glycerol 3-phosphate) by esterifying an acyl-group to the sn-2 position of the glycerol backbone. PA is then transferred to the inner mitochondrial membrane to continue cardiolipin synthesis. Fourth, magnesium-dependent phosphatidate cytidylyltransferase catalyzes the conversion of PA into CDP-diacylglycerol. Fifth, CDP-diacylglycerol--glycerol-3-phosphate 3-phosphatidyltransferase synthesizes phosphatidylglycerophosphate (PGP). Sixth, phosphatidylglycerophosphatase and protein-tyrosine phosphatase dephosphorylates PGP to form phosphatidylglycerol (PG). Last, cardiolipin synthase catalyzes the synthesis of cardiolipin by transferring a phosphatidyl group from a second CDP-diacylglycerol to PG. It requires a divalent metal cation cofactor.

References
PMID 3027100, PMID 3755721, PMID 3015943, PMID 1721057, PMID 16682971, PMID 16141072